Cardiolipin Biosynthesis CL(i-13:0/i-24:0/i-15:0/i-17:0) (SMP0060674, PW061624)

Organism: Homo sapiens
Category: Disease

Summary
Cardiolipin (CL) is an important component of the inner mitochondrial membrane where it constitutes about 20% of the total lipid composition. It is essential for the optimal function of numerous enzymes that are involved in mitochondrial energy metabolism. (Wikipedia) Cardiolipin biosynthesis occurs mainly in the mitochondria, but there also exists an alternative synthesis route for CDP-diacylglycerol that takes place in the endoplasmic reticulum. This second route may supplement this pathway. All membrane-localized enzymes are coloured dark green in the image. First, dihydroxyacetone phosphate (or glycerone phosphate) from glycolysis is used by the cytosolic enzyme glycerol-3-phosphate dehydrogenase [NAD(+)] to synthesize sn-glycerol 3-phosphate. Second, the mitochondrial outer membrane enzyme glycerol-3-phosphate acyltransferase esterifies an acyl-group to the sn-1 position of sn-glycerol 3-phosphate to form 1-acyl-sn-glycerol 3-phosphate (lysophosphatidic acid or LPA). Third, the enzyme 1-acyl-sn-glycerol-3-phosphate acyltransferase converts LPA into phosphatidic acid (PA or 1,2-diacyl-sn-glycerol 3-phosphate) by esterifying an acyl-group to the sn-2 position of the glycerol backbone. PA is then transferred to the inner mitochondrial membrane to continue cardiolipin synthesis. Fourth, magnesium-dependent phosphatidate cytidylyltransferase catalyzes the conversion of PA into CDP-diacylglycerol. Fifth, CDP-diacylglycerol--glycerol-3-phosphate 3-phosphatidyltransferase synthesizes phosphatidylglycerophosphate (PGP). Sixth, phosphatidylglycerophosphatase and protein-tyrosine phosphatase dephosphorylates PGP to form phosphatidylglycerol (PG). Last, cardiolipin synthase catalyzes the synthesis of cardiolipin by transferring a phosphatidyl group from a second CDP-diacylglycerol to PG. It requires a divalent metal cation cofactor. Newly synthesized cardiolipins undergo remodeling, a process carried out by the enzyme tafazzin. A mutated tafazzin gene disrupts this post-synthetic remodeling and causes Barth syndrome (BTHS), an X-linked human disease (PMID: 16973164). BTHS patients seem to lack acyl specificity and consequently, many potential cardiolipin species can exist (PMID: 16226238).

Steps
1. NADH + Dihydroxyacetone phosphate + Hydrogen Ion => NAD + Glycerol 3-phosphate; catalyst: Glycerol-3-phosphate dehydrogenase [NAD(+)], cytoplasmic (GPD1)
2. Isotridecanoyl-CoA + Glycerol 3-phosphate => Coenzyme A + LPA(i-13:0/0:0); catalyst: Glycerol-3-phosphate acyltransferase 1, mitochondrial (GPAM)
3. Isotetracosanoyl-CoA + LPA(i-13:0/0:0) => Coenzyme A + PA(i-13:0/i-24:0); catalyst: 1-acyl-sn-glycerol-3-phosphate acyltransferase epsilon (AGPAT5)
4. Cytidine triphosphate + PA(i-13:0/i-24:0) => CDP-DG(i-13:0/i-24:0) + Pyrophosphate; catalyst: Phosphatidate cytidylyltransferase 2 (CDS2); EC 2.7.7.41
5. CDP-DG(i-13:0/i-24:0) + Glycerol 3-phosphate => Cytidine monophosphate + PGP(i-13:0/i-24:0); catalyst: CDP-diacylglycerol--glycerol-3-phosphate 3-phosphatidyltransferase, mitochondrial (PGS1); EC 2.7.8.5
6. Water + PGP(i-13:0/i-24:0) => PG(i-13:0/i-24:0) + Phosphate; catalyst: Phosphatidylglycerophosphatase and protein-tyrosine phosphatase 1 (PTPMT1)
7. CDP-DG(i-15:0/i-17:0) + PG(i-13:0/i-24:0) => Cytidine monophosphate + CL(i-13:0/i-24:0/i-15:0/i-17:0); catalyst: Cardiolipin synthase (CRLS1)

Linked pathways
Glycolysis via Dihydroxyacetone phosphate

Proteins
Phosphatidate cytidylyltransferase 2 (CDS2, O95674); Cardiolipin synthase (CRLS1, Q9UJA2); CDP-diacylglycerol--glycerol-3-phosphate 3-phosphatidyltransferase, mitochondrial (PGS1, Q32NB8); Glycerol-3-phosphate acyltransferase 1, mitochondrial (GPAM, Q9HCL2); Glycerol-3-phosphate dehydrogenase [NAD(+)], cytoplasmic (GPD1, P21695); Phosphatidylglycerophosphatase and protein-tyrosine phosphatase 1 (PTPMT1, Q8WUK0); 1-acyl-sn-glycerol-3-phosphate acyltransferase epsilon (AGPAT5, Q9NUQ2)

Metabolites
CDP-DG(i-13:0/i-24:0); CDP-DG(i-15:0/i-17:0); CL(i-13:0/i-24:0/i-15:0/i-17:0); Coenzyme A; Cytidine monophosphate; Cytidine triphosphate; Dihydroxyacetone phosphate; Glycerol 3-phosphate; Hydrogen Ion; Isotetracosanoyl-CoA; Isotridecanoyl-CoA; LPA(i-13:0/0:0); NAD; NADH; PA(i-13:0/i-24:0); PG(i-13:0/i-24:0); PGP(i-13:0/i-24:0); Phosphate; Pyrophosphate; Water

References
PMID 16678169, PMID 21173190, PMID 22409430, PMID 18238778, PMID 16460752, PMID 24549054, PMID 7772607, PMID 14702039, PMID 17974005